Cardiolipin Biosynthesis CL(i-12:0/a-13:0/i-24:0/i-14:0)[rac] (SMP0542354)

Organism: Bos taurus
Category: Metabolite Pathway / Metabolic
Propagated by homology from SMP0357459

Summary:
Cardiolipin (CL) is an important component of the inner mitochondrial membrane where it constitutes about 20% of the total lipid composition. It is essential for the optimal function of numerous enzymes that are involved in mitochondrial energy metabolism (Wikipedia). Cardiolipin biosynthesis occurs mainly in the mitochondria, but there also exists an alternative synthesis route for CDP-diacylglycerol that takes place in the endoplasmic reticulum. This second route may supplement this pathway. All membrane-localized enzymes are coloured dark green in the image. First, dihydroxyacetone phosphate (or glycerone phosphate) from glycolysis is used by the cytosolic enzyme glycerol-3-phosphate dehydrogenase [NAD(+)] to synthesize sn-glycerol 3-phosphate. Second, the mitochondrial outer membrane enzyme glycerol-3-phosphate acyltransferase esterifies an acyl-group to the sn-1 position of sn-glycerol 3-phosphate to form 1-acyl-sn-glycerol 3-phosphate (lysophosphatidic acid or LPA). Third, the enzyme 1-acyl-sn-glycerol-3-phosphate acyltransferase converts LPA into phosphatidic acid (PA or 1,2-diacyl-sn-glycerol 3-phosphate) by esterifying an acyl-group to the sn-2 position of the glycerol backbone. PA is then transferred to the inner mitochondrial membrane to continue cardiolipin synthesis. Fourth, magnesium-dependent phosphatidate cytidylyltransferase catalyzes the conversion of PA into CDP-diacylglycerol. Fifth, CDP-diacylglycerol--glycerol-3-phosphate 3-phosphatidyltransferase synthesizes phosphatidylglycerophosphate (PGP). Sixth, phosphatidylglycerophosphatase and protein-tyrosine phosphatase dephosphorylates PGP to form phosphatidylglycerol (PG). Last, cardiolipin synthase catalyzes the synthesis of cardiolipin by transferring a phosphatidyl group from a second CDP-diacylglycerol to PG. It requires a divalent metal cation cofactor.

Proteins:
Glycerol-3-phosphate dehydrogenase [NAD(+)], cytoplasmic (GPD1, Q5EA88); Glycerol-3-phosphate dehydrogenase [NAD(+)], cytoplasmic (GPD1, Q2HJE6); Phosphatidate cytidylyltransferase 2 (CDS2, A0JNC1); CDP-diacylglycerol--glycerol-3-phosphate 3-phosphatidyltransferase, mitochondrial (PGS1, Q2KJ28); Glycerol-3-phosphate acyltransferase; 1-Acyl-sn-glycerol-3-phosphate acyltransferase epsilon; Phosphatidylglycerophosphatase and protein-tyrosine phosphatase 1; Cardiolipin synthase

Genes in the diagram:
GPAM, AGPAT4, PTPMT1, CRLS1

Metabolites:
Anteisotridecanoyl-CoA; CDP-DG(i-12:0/a-13:0); CDP-DG(i-24:0/i-14:0); Coenzyme A; Cytidine monophosphate; Cytidine triphosphate; Dihydroxyacetone phosphate; Glycerol 3-phosphate; Hydrogen Ion; Isododecanoyl-CoA; LysoPA(i-12:0/0:0); NAD; NADH; PA(i-12:0/a-13:0); PG(16:0/16:0); PGP(i-12:0/a-13:0); Phosphate; Pyrophosphate; Water

Reactions among these elements:
1. Dihydroxyacetone phosphate + NADH => Glycerol 3-phosphate + NAD; catalysed by Glycerol-3-phosphate dehydrogenase [NAD(+)], cytoplasmic (GPD1)
2. Isododecanoyl-CoA + Glycerol 3-phosphate => Coenzyme A + LysoPA(i-12:0/0:0); catalysed by Glycerol-3-phosphate acyltransferase
3. LysoPA(i-12:0/0:0) + Anteisotridecanoyl-CoA => PA(i-12:0/a-13:0) + Coenzyme A; catalysed by 1-Acyl-sn-glycerol-3-phosphate acyltransferase epsilon
4. Cytidine triphosphate + PA(i-12:0/a-13:0) => Pyrophosphate + CDP-DG(i-12:0/a-13:0); catalysed by Phosphatidate cytidylyltransferase 2
5. CDP-DG(i-12:0/a-13:0) + Glycerol 3-phosphate => PGP(i-12:0/a-13:0) + Cytidine monophosphate; catalysed by CDP-diacylglycerol--glycerol-3-phosphate 3-phosphatidyltransferase, mitochondrial

References:
PMID 16305752, PMID 16276094, PMID 19393038